KBase model GCF_001027545.1: Citrate cycle (TCA cycle)
Organism: Endomicrobium proavitum
5 reactions and 5 genes.
The model file names no subsystems; reactions are grouped by the subsystem or pathway that their identifiers have in BiGG, VMH, KEGG or MetaCyc, so a group may be only a fragment of its pathway.

- ATP + Pyruvate + H2CO3 <=> ADP + Phosphate + Oxaloacetate + H+ in the cytosol. Pyruvate:carbon-dioxide ligase (ADP-forming) (EC 6.4.1.1), encoded by Epro_RS04570.
- NAD + Isocitrate => NADH + CO2 + 2-Oxoglutarate in the cytosol. Isocitrate:NAD+ oxidoreductase (decarboxylating) (EC 1.1.1.286, 1.1.1.41), encoded by Epro_RS01800.
- L-Malate <=> H2O + Fumarate in the cytosol. (S)-malate hydro-lyase (fumarate-forming) (EC 4.2.1.2), encoded by Epro_RS00800 and Epro_RS00805.
- Isocitrate <=> H2O + cis-Aconitate in the cytosol. isocitrate hydro-lyase (cis-aconitate-forming) (EC 4.2.1.3), encoded by Epro_RS05185.
- Citrate <=> H2O + cis-Aconitate in the cytosol. citrate hydro-lyase (cis-aconitate-forming) (EC 4.2.1.3, 4.2.1.4), encoded by Epro_RS05185.

Genes: Epro_RS04570, Epro_RS01800, Epro_RS00800, Epro_RS00805, Epro_RS05185